One subsystem of reconA (resendislab/Modeling_Heterogeneity_Cancer_Metabolism_MICOM), a genome-scale metabolic model of Homo sapiens: 9 reactions and 8 genes.

1. formimidoyltransferase cyclodeaminase, EC 4.3.1.4
   2 H+ + 5-formimidoyltetrahydrofolate(2-) => ammonium + (6R)-5,10-methenyltetrahydrofolate  (cytoplasm)
   Genes: FTCD [HGNC:3974]
   Evidence: PMID 14697341

2. methenyltetrahydrofolate cyclohydrolase, EC 3.5.4.9
   H2O + (6R)-5,10-methenyltetrahydrofolate <=> 10-formyltetrahydrofolate(2-) + H+  (cytoplasm)
   Genes: MTHFD1 [HGNC:7432]
   Evidence: PMID 2786332

3. formyltetrahydrofolate dehydrogenase, EC 1.5.1.6
   10-formyltetrahydrofolate(2-) + H2O + NADP(3-) => H+ + NADPH(4-) + CO2 + (6S)-5,6,7,8-tetrahydrofolate(2-)  (cytoplasm)
   Genes: ALDH1L2 [HGNC:26777] or ALDH1L1 [HGNC:3978]
   Evidence: PMID 2733692

4. methylenetetrahydrofolate dehydrogenase (NADP), EC 1.5.1.5
   NADP(3-) + (6R)-5,10-methylenetetrahydrofolate(2-) <=> NADPH(4-) + (6R)-5,10-methenyltetrahydrofolate  (cytoplasm)
   Genes: MTHFD1 [HGNC:7432] or MTHFR [HGNC:7436]
   Evidence: PMID 2786332

5. methylenetetrahydrofolate dehydrogenase (NAD), EC 1.5.1.5
   NAD(1-) + (6R)-5,10-methylenetetrahydrofolate(2-) <=> NADH(2-) + (6R)-5,10-methenyltetrahydrofolate  (cytoplasm)
   Genes: MTHFD2L [HGNC:31865] or MTHFD2 [HGNC:7434]
   Evidence: PMID 2786332

6. methylenetetrahydrofolate dehydrogenase (NAD), mitochondrial, EC 1.5.1.5
   NAD(1-) + (6R)-5,10-methylenetetrahydrofolate(2-) <=> NADH(2-) + (6R)-5,10-methenyltetrahydrofolate  (mitochondrion)
   Genes: MTHFD2 [HGNC:7434]
   Evidence: PMID 8218174

7. methenyltetrahydrifikate cyclohydrolase, mitochondrial, EC 3.5.4.9
   H2O + (6R)-5,10-methenyltetrahydrofolate <=> 10-formyltetrahydrofolate(2-) + H+  (mitochondrion)
   Genes: MTHFD1L [HGNC:21055] or MTHFD2 [HGNC:7434]
   Evidence: PMID 12937168

8. methylenetetrahydrofolate dehydrogenase (NADP), mitochondrial, EC 1.5.1.5
   NADP(3-) + (6R)-5,10-methylenetetrahydrofolate(2-) <=> NADPH(4-) + (6R)-5,10-methenyltetrahydrofolate  (mitochondrion)
   Genes: MTHFD1L [HGNC:21055] or MTHFD1 [HGNC:7432] or MTHFD2 [HGNC:7434]
   Evidence: PMID 12937168, 8218174

9. 5,6,7,8-Tetrahydrofolate:NADP+ oxidoreductase One carbon pool by folate / Folate biosynthesis EC:1.5.1.3
   H+ + NADPH(4-) + dihydrofolate(2-) => NADP(3-) + (6S)-5,6,7,8-tetrahydrofolate(2-)  (mitochondrion)
   Evidence: PMID 15153070, 16171773, 1631094, 6882460, 962851

Genes: FTCD, ALDH1L2, ALDH1L1, MTHFD1, MTHFD1L, MTHFD2, MTHFR, MTHFD2L

Subsystem: Folate metabolism